One subsystem of 2702.181 (emmamglass/Gardnerella_Pangenome), a genome-scale metabolic model of Gardnerella vaginalis: 12 reactions and 13 genes.
The model file names no subsystems; reactions are grouped by the subsystem or pathway that their identifiers have in BiGG, VMH, KEGG or MetaCyc, so a group may be only a fragment of its pathway.
The model names genes by KEGG entries, such as ptp:RCA23_c30470. These are probably homologs, not this organism's own genes.

1. Shikimate 5-Dehydrogenase, EC 1.1.1.25, 1.1.1.282
   Shikimate + NADP ⇌ 3-Dehydroshikimate + NADPH + H+  (cytosol)
   Genes: ptp:RCA23_c30470 or gva:HMPREF0424_0911

2. 3-DEHYDROQUINATE-DEHYDRATASE-RXN, EC 4.2.1.10
   5-Dehydroquinate ⇌ H2O + 3-Dehydroshikimate  (cytosol)
   Genes: gva:HMPREF0424_0381

3. L-Arogenate hydro-lyase (decarboxylating), EC 4.2.1.51, 4.2.1.91
   Pretyrosine + H+ → H2O + CO2 + L-Phenylalanine  (cytosol)
   Genes: bbay:A4V04_08065 or vcc:FAZ90_06410 or gva:HMPREF0424_0482

4. Dahpsyn-Rxn.N, EC 2.5.1.54, 4.1.2.15
   Phosphoenolpyruvate + H2O + D-Erythrose4-phosphate → DAHP + Phosphate  (cytosol)
   Genes: gva:HMPREF0424_0218

5. 3-Dehydroquinate-Synthase-Rxn.D, EC 4.2.3.4
   DAHP → Phosphate + 5-Dehydroquinate  (cytosol)
   Genes: gva:HMPREF0424_0380

6. ANPRT, EC 2.4.2.18
   Anthranilate + PRPP → N-5-phosphoribosyl-anthranilate + PPi + H+  (cytosol)
   Genes: daa:AKL17_1428

7. ATP:shikimate 3-phosphotransferase, EC 2.7.1.71
   ATP + Shikimate ⇌ ADP + H+ + 3-phosphoshikimate  (cytosol)
   Genes: gva:HMPREF0424_0380

8. 3-Phosphoshikimate 1-Carboxyvinyltransferase, EC 2.5.1.19
   3-phosphoshikimate + Phosphoenolpyruvate → Phosphate + 5-O--1-Carboxyvinyl-3-phosphoshikimate  (cytosol)
   Genes: gvg:HMPREF0421_20573

9. Chorismate Synthase, EC 4.2.3.5
   5-O--1-Carboxyvinyl-3-phosphoshikimate → Chorismate + Phosphate  (cytosol)
   Genes: gva:HMPREF0424_0379

10. Chorismate Mutase, EC 5.4.99.5
   Chorismate → Prephenate  (cytosol)
   Genes: gva:HMPREF0424_0113 or gva:HMPREF0424_0482

11. Prephenate Dehydrogenase, EC 1.3.1.12
   Prephenate + NAD → NADH + CO2 + p-hydroxyphenylpyruvate  (cytosol)
   Genes: gva:HMPREF0424_0483

12. Prephenate Dehydratase, EC 4.2.1.51, 4.2.1.91
   H+ + Prephenate → H2O + CO2 + Phenylpyruvate  (cytosol)
   Genes: bbay:A4V04_08065 or vcc:FAZ90_06410 or gva:HMPREF0424_0482

Genes: ptp:RCA23_c30470, gva:HMPREF0424_0911, gva:HMPREF0424_0483, bbay:A4V04_08065, vcc:FAZ90_06410, gva:HMPREF0424_0482, gva:HMPREF0424_0379, gva:HMPREF0424_0218, gvg:HMPREF0421_20573, gva:HMPREF0424_0381, gva:HMPREF0424_0113, daa:AKL17_1428, gva:HMPREF0424_0380

Subsystem: Phenylalanine, tyrosine and tryptophan biosynthesis